1118054.3 (emmamglass/ProbioticsAndWomensHealth): Streptomycin biosynthesis
Organism: Brevibacillus massiliensis
4 reactions and 12 genes.
The model file names no subsystems; reactions are grouped by the subsystem or pathway that their identifiers have in BiGG, VMH, KEGG or MetaCyc, so a group may be only a fragment of its pathway.
The model names genes by KEGG entries, such as sia:M1425_0607. These are probably homologs, not this organism's own genes.

reaction | equation | compartment | EC | gene rule | PMID
rxn33182_c: Dtdp-Glucose 4,6-Dehydratase | dTDPglucose -> dTDP-4-oxo-6-deoxy-D-glucose + H2O | cytosol | 4.2.1.46 | sia:M1425_0607 or lil:LA_1606 | -
rxn28001_c: Myo-Inositol-1(Or 4)-Monophosphatase | Inositol 3-phosphate + H2O -> Phosphate + L-Inositol | cytosol | 3.1.3.25 | bagr:BA6348_09400 or bfm:BP422_00935 or bagr:BA6348_09610 or pms:KNP414_05196 | -
rxn00879_c: myo-Inositol:NAD+ 2-oxidoreductase | NAD + L-Inositol <-> 2-Inosose + NADH + H+ | cytosol | 1.1.1.18 | scya:EJ357_05660 | -
rxn34232_c: Hexokinase | ATP + D-Glucose <-> ADP + H+ + D-glucose-6-phosphate | cytosol | 2.7.1.1, 2.7.1.2 | rge:RGE_02550 or bbe:BBR47_07070 or rgu:A4W93_04245 or byi:BYI23_A007240 or vne:CFK40_04740 | -